Phenylalanine, tyrosine and tryptophan biosynthesis in Pseudomonas aeruginosa
Subsystem of Pseudomonas_aeruginosa_M1608_SEED_model (liaochen1988/Source_code_for_Pseudomonas_Metabolomics_Paper), a genome-scale metabolic model of Pseudomonas aeruginosa. It holds 20 reactions and 27 genes.
The model file names no subsystems; reactions are grouped by the subsystem or pathway that their identifiers have in BiGG, VMH, KEGG or MetaCyc, so a group may be only a fragment of its pathway.

1. ATP:shikimate 3-phosphotransferase (rxn01739_c0), EC 2.7.1.71
   ATP + Shikimate ⇌ ADP + H+ + 3-phosphoshikimate  (cytosol_0)
   Genes: fig|287.6622.peg.5543

2. Phosphoenolpyruvate 3 phosphoshikimate 5 O 1 carboxyvinyl transferase (rxn02476_c0), EC 2.5.1.19
   3-phosphoshikimate + Phosphoenolpyruvate → Phosphate + 5-O--1-Carboxyvinyl-3-phosphoshikimate  (cytosol_0)
   Genes: unknown gene

3. 5 O 1 Carboxyvinyl 3 phosphoshikimate phosphate lyase chorismate forming (rxn01255_c0), EC 4.2.3.5
   5-O--1-Carboxyvinyl-3-phosphoshikimate → Phosphate + Chorismate  (cytosol_0)
   Genes: fig|287.6622.peg.2685

4. Chorismate pyruvate-lyase (amino-accepting) (rxn00727_c0), EC 4.1.3.27
   L-Glutamine + Chorismate → Pyruvate + L-Glutamate + H+ + Anthranilate  (cytosol_0)
   Genes: (fig|287.6622.peg.750 and fig|287.6622.peg.714) or fig|287.6622.peg.1718

5. N 5 Phospho D ribosylanthranilate pyrophosphate phosphoribosyl transferase (rxn00791_c0), EC 2.4.2.18
   Anthranilate + PRPP → PPi + H+ + N-5-phosphoribosyl-anthranilate  (cytosol_0)
   Genes: fig|287.6622.peg.751

6. N-(5-Phospho-beta-D-ribosyl)anthranilate ketol-isomerase (rxn02508_c0), EC 5.3.1.24
   N-5-phosphoribosyl-anthranilate ⇌ 1-(2-carboxyphenylamino)-1-deoxyribulose 5-phosphate  (cytosol_0)
   Genes: fig|287.6622.peg.4068

7. 1 2 Carboxyphenylamino 1 deoxy D ribulose 5 phosphate carboxy lyasecyclizing (rxn02507_c0), EC 4.1.1.48
   H+ + 1-(2-carboxyphenylamino)-1-deoxyribulose 5-phosphate → H2O + CO2 + Indoleglycerol phosphate  (cytosol_0)
   Genes: fig|287.6622.peg.752

8. 1S 2R 1 C indol 3 ylglycerol 3 phosphate D glyceraldehyde 3 phosphate lyase (rxn01682_c0), EC 4.1.2.8, 4.2.1.20
   Indoleglycerol phosphate ⇌ Glyceraldehyde3-phosphate + indol  (cytosol_0)
   Genes: (fig|287.6622.peg.38 and fig|287.6622.peg.37) or fig|287.6622.peg.5755

9. L serine hydro lyase adding indole L tryptophan forming (rxn00474_c0), EC 4.2.1.122, 4.2.1.20
   L-Serine + indol → H2O + L-Tryptophan  (cytosol_0)
   Genes: (fig|287.6622.peg.37 and fig|287.6622.peg.38) or fig|287.6622.peg.5755

10. Chorismate pyruvatemutase (rxn01256_c0), EC 5.4.99.5
   Chorismate → Prephenate  (cytosol_0)
   Genes: fig|287.6622.peg.5694

11. Prephenate:NAD+ oxidoreductase(decarboxylating) (rxn01268_c0), EC 1.3.1.12
   NAD + Prephenate → NADH + CO2 + p-hydroxyphenylpyruvate  (cytosol_0)
   Genes: fig|287.6622.peg.4117

12. Prephenate:NADP+ oxidoreductase(decarboxylating) (rxn01269_c0), EC 1.3.1.13
   NADP + Prephenate → NADPH + CO2 + p-hydroxyphenylpyruvate  (cytosol_0)
   Genes: fig|287.6622.peg.4117

13. prephenate hydro lyase decarboxylating phenylpyruvate forming (rxn01000_c0), EC 4.2.1.51, 4.2.1.91
   H+ + Prephenate → H2O + CO2 + Phenylpyruvate  (cytosol_0)
   Genes: fig|287.6622.peg.4478 or fig|287.6622.peg.4119

14. L arogenate 2 oxoglutarate aminotransferase (rxn01270_c0), EC 2.6.1.57, 2.6.1.78
   Oxaloacetate + Pretyrosine ⇌ L-Aspartate + Prephenate  (cytosol_0)
   Genes: fig|287.6622.peg.4094 or fig|287.6622.peg.3378 or fig|287.6622.peg.4118 or fig|287.6622.peg.1831

15. chorismate pyruvate lyase amino accepting anthranilate forming (rxn00726_c0), EC 4.1.3.27
   NH3 + Chorismate → H2O + Pyruvate + H+ + Anthranilate  (cytosol_0)
   Genes: (fig|287.6622.peg.714 and fig|287.6622.peg.750) or fig|287.6622.peg.1718

16. Shikimate NADP 3 oxidoreductase (rxn01740_c0), EC 1.1.1.25, 1.1.1.282
   NADP + Shikimate ⇌ NADPH + H+ + 3-Dehydroshikimate  (cytosol_0)
   Genes: fig|287.6622.peg.26 or fig|287.6622.peg.306

17. L arogenate hydro lyase decarboxylating L phenylalanine forming (rxn00490_c0), EC 4.2.1.51, 4.2.1.91
   H+ + Pretyrosine → H2O + CO2 + L-Phenylalanine  (cytosol_0)
   Genes: fig|287.6622.peg.4478

18. Phosphoenolpyruvate D erythrose 4 phosphate C 1 carboxyvinyltransferase phosphate hydrolysing 2 carboxy 2 oxoethyl forming (rxn01332_c0), EC 2.5.1.54, 4.1.2.15
   H2O + Phosphoenolpyruvate + D-Erythrose4-phosphate → Phosphate + DAHP  (cytosol_0)
   Genes: unknown gene and (fig|287.6622.peg.3891 or fig|287.6622.peg.2757) and fig|287.6622.peg.3787

19. 2 Dehydro 3 deoxy D arabino heptonate 7 phosphate phosphate lyase cyclyzing (rxn02212_c0), EC 4.2.3.4
   DAHP → Phosphate + 5-Dehydroquinate  (cytosol_0)
   Genes: fig|287.6622.peg.5542

20. 3-Dehydroquinate hydro-lyase (rxn02213_c0), EC 4.2.1.10
   5-Dehydroquinate → H2O + 3-Dehydroshikimate  (cytosol_0)
   Genes: fig|287.6622.peg.307 or fig|287.6622.peg.5338

Genes: fig|287.6622.peg.38, fig|287.6622.peg.37, fig|287.6622.peg.5755, fig|287.6622.peg.5543, fig|287.6622.peg.4117, fig|287.6622.peg.5542, fig|287.6622.peg.750, fig|287.6622.peg.714, fig|287.6622.peg.1718, fig|287.6622.peg.5694, fig|287.6622.peg.26, fig|287.6622.peg.306, fig|287.6622.peg.4478, fig|287.6622.peg.4119, fig|287.6622.peg.2685, fig|287.6622.peg.4094, fig|287.6622.peg.3378, fig|287.6622.peg.4118, fig|287.6622.peg.1831, fig|287.6622.peg.4068, fig|287.6622.peg.751, fig|287.6622.peg.307, fig|287.6622.peg.5338, fig|287.6622.peg.3891, fig|287.6622.peg.2757, fig|287.6622.peg.3787, fig|287.6622.peg.752